P.put_malonate (SBGlab/introduccion_a_FLYCOP): Purine and Pyrimidine Biosynthesis
Organism: Pseudomonas putida KT2440
23 reactions and 20 genes.
The model file names no subsystems; reactions are grouped by the subsystem or pathway that their identifiers have in BiGG, VMH, KEGG or MetaCyc, so a group may be only a fragment of its pathway.

1. Aspartate carbamoyltransferase (ASPCT), EC 2.1.3.2
   L-Aspartate + Carbamoyl phosphate → N-Carbamoyl-L-aspartate + H+ + Phosphate  (cytosol)
   Genes: PP_4998 and PP_4999

2. Dihydroorotase (DHORTS), EC 3.5.2.3
   (S)-Dihydroorotate + H2O ⇌ N-Carbamoyl-L-aspartate + H+  (cytosol)
   Genes: PP_1086

3. CTP synthase (glutamine) (CTPS2), EC 6.3.4.2
   ATP + L-Glutamine + H2O + UTP → ADP + CTP + L-Glutamate + 2 H+ + Phosphate  (cytosol)
   Genes: PP_1610

4. Dihydoorotic acid dehydrogenase (quinone8) (DHORD2)
   (S)-Dihydroorotate + Ubiquinone-8 → Orotate + Ubiquinol-8  (cytosol)
   Genes: PP_2095

5. Orotate phosphoribosyltransferase (ORPT), EC 2.4.2.10
   Orotidine 5'-phosphate + Diphosphate ⇌ Orotate + 5-Phospho-alpha-D-ribose 1-diphosphate  (cytosol)
   Genes: PP_5291

6. Glutamine phosphoribosyldiphosphate amidotransferase (GLUPRT), EC 2.4.2.14
   L-Glutamine + H2O + 5-Phospho-alpha-D-ribose 1-diphosphate → L-Glutamate + Diphosphate + 5-Phospho-beta-D-ribosylamine  (cytosol)
   Genes: PP_2000

7. Phosphoribosylglycinamide formyltransferase (GARFT), EC 2.1.2.2
   10-Formyltetrahydrofolate + N1-(5-Phospho-D-ribosyl)glycinamide ⇌ N2-Formyl-N1-(5-phospho-D-ribosyl)glycinamide + H+ + 5,6,7,8-Tetrahydrofolate  (cytosol)
   Genes: PP_1664

8. Phosphoribosylformylglycinamidine synthase (PRFGS), EC 6.3.5.3
   ATP + N2-Formyl-N1-(5-phospho-D-ribosyl)glycinamide + L-Glutamine + H2O → ADP + 2-(Formamido)-N1-(5-phospho-D-ribosyl)acetamidine + L-Glutamate + H+ + Phosphate  (cytosol)
   Genes: PP_1037

9. Phosphoribosylaminoimidazole synthase (PRAIS), EC 6.3.3.1
   ATP + 2-(Formamido)-N1-(5-phospho-D-ribosyl)acetamidine → ADP + 5-amino-1-(5-phospho-D-ribosyl)imidazole + 2 H+ + Phosphate  (cytosol)
   Genes: PP_1665

10. Phosphoribosylaminoimidazole carboxylase (AIRC2), EC 6.3.4.18
   5-amino-1-(5-phospho-D-ribosyl)imidazole + ATP + Bicarbonate → 5-phosphoribosyl-5-carboxyaminoimidazole + ADP + H+ + Phosphate  (cytosol)
   Genes: PP_5335

11. Phosphoribosylaminoimidazole carboxylase (mutase rxn) (AIRC3), EC 5.4.99.18
   5-amino-1-(5-phospho-D-ribosyl)imidazole-4-carboxylate ⇌ 5-phosphoribosyl-5-carboxyaminoimidazole  (cytosol)
   Genes: PP_5336

12. Phosphoribosylaminoimidazolecarboxamide formyltransferase (AICART), EC 2.1.2.3
   10-Formyltetrahydrofolate + 5-Amino-1-(5-Phospho-D-ribosyl)imidazole-4-carboxamide ⇌ 5-Formamido-1-(5-phospho-D-ribosyl)imidazole-4-carboxamide + 5,6,7,8-Tetrahydrofolate  (cytosol)
   Genes: PP_4822

13. IMP cyclohydrolase (IMPC), EC 2.1.2.3, 3.5.4.10
   IMP + H2O ⇌ 5-Formamido-1-(5-phospho-D-ribosyl)imidazole-4-carboxamide  (cytosol)
   Genes: PP_4822

14. GAR transformylase-T (GART), EC 2.1.2, 2.1.2.-
   ATP + Formate + N1-(5-Phospho-D-ribosyl)glycinamide → ADP + N2-Formyl-N1-(5-phospho-D-ribosyl)glycinamide + H+ + Phosphate  (cytosol)
   Genes: PP_1457

15. IMP dehydrogenase (IMPD), EC 1.1.1.205
   IMP + H2O + NAD+ → H+ + NADH + Xanthosine 5'-phosphate  (cytosol)
   Genes: PP_1031

16. GMP synthase (GMPS2), EC 6.3.5.2
   ATP + L-Glutamine + H2O + Xanthosine 5'-phosphate → AMP + L-Glutamate + 2 H+ + GMP + Diphosphate  (cytosol)
   Genes: PP_1032

17. Orotidine-5'-phosphate decarboxylase (OMPDC), EC 4.1.1.23
   H+ + Orotidine 5'-phosphate → CO2 + UMP  (cytosol)
   Genes: PP_1815

18. Phosphoribosylaminoimidazolesuccinocarboxamide synthase (PRASCSi_copy1), EC 6.3.2.6
   5-amino-1-(5-phospho-D-ribosyl)imidazole-4-carboxylate + ATP + L-Aspartate → (S)-2-[5-Amino-1-(5-phospho-D-ribosyl)imidazole-4-carboxamido]succinate + ADP + H+ + Phosphate  (cytosol)
   Genes: PP_1240

19. Adenylosuccinate lyase (ADSL2r), EC 4.3.2.2
   (S)-2-[5-Amino-1-(5-phospho-D-ribosyl)imidazole-4-carboxamido]succinate ⇌ 5-Amino-1-(5-Phospho-D-ribosyl)imidazole-4-carboxamide + Fumarate  (cytosol)
   Genes: PP_4016

20. Fumarate dependent DHORD (DHORDfum), EC 1.3.98.1
   Fumarate + (S)-Dihydroorotate → Orotate + Succinate  (cytosol)
   Genes: PP_2095

21. Adenylsuccinate lyase (ADSL1r), EC 4.3.2.2
   N6-(1,2-Dicarboxyethyl)-AMP ⇌ AMP + Fumarate  (cytosol)
   Genes: PP_4016

22. Phosphoribosylaminoimidazolesuccinocarboxamide synthase (PRASCSi_copy2), EC 6.3.2.6
   5-amino-1-(5-phospho-D-ribosyl)imidazole-4-carboxylate + ATP + L-Aspartate → (S)-2-[5-Amino-1-(5-phospho-D-ribosyl)imidazole-4-carboxamido]succinate + ADP + H+ + Phosphate  (cytosol)
   Genes: PP_1240

23. Adenylosuccinate synthase (ADSS), EC 6.3.4.4
   L-Aspartate + IMP + GTP → N6-(1,2-Dicarboxyethyl)-AMP + GDP + 2 H+ + Phosphate  (cytosol)
   Genes: PP_4889

Genes: PP_4998, PP_4999, PP_1610, PP_2095, PP_1086, PP_1664, PP_1457, PP_2000, PP_1032, PP_4822, PP_1031, PP_1815, PP_5291, PP_1665, PP_1240, PP_1037, PP_4016, PP_4889, PP_5335, PP_5336